One subsystem of AGORA2 Escherichia coli KTE49, a genome-scale metabolic model of Escherichia coli KTE49, version 2.01: 23 reactions and 22 genes.

1. S-Adenosyl-L-methionine:zymosterol C-methyltransferase
   S-Adenosyl-L-methionine + zymosterol <-> S-Adenosyl-L-homocysteine + Fecosterol + H+  (cytosol)
   Genes: A1S7_RS06455 or WP_000816232.1

2. S-Adenosyl-L-methionine: Cycloartenol Methyltransferase
   S-Adenosyl-L-methionine + Cycloartenol <-> 24-Methylenecycloartanol + S-Adenosyl-L-homocysteine + H+  (cytosol)
   Genes: A1S7_RS06455 or WP_000816232.1

3. S-Adenosyl-L-methionine:cytochrome-c-L-lysine N6-methyltransferase
   Protein N6,N6-dimethyl-L-lysine + S-Adenosyl-L-methionine <-> Protein N6,N6,N6-trimethyl-L-lysine + S-Adenosyl-L-homocysteine  (cytosol)
   Genes: A1S7_RS09215

4. S-Adenosyl-L-methionine:calmodulin-L-lysine N6-methyltransferase
   S-Adenosyl-L-methionine + Calmodulin L-lysine <-> S-Adenosyl-L-homocysteine + Calmodulin N6-methyl-L-lysine + H+  (cytosol)
   Genes: A1S7_RS09215

5. S-adenosyl-L-methionine:16-methoxy-2,3-dihydro-3-hydroxytabersonine N-methyltransferase
   16-Methoxy-2,3-dihydro-3-hydroxytabersonine + S-Adenosyl-L-methionine <-> S-Adenosyl-L-homocysteine + Deacetoxyvindoline + H+  (cytosol)
   Genes: WP_000805472.1 or A1S7_RS20505

6. S-Adenosyl-L-methionine:5,7,4-trihydroxyflavone 4-O-methyltransferase
   S-Adenosyl-L-methionine + Apigenin <-> Acacetin + S-Adenosyl-L-homocysteine + H+  (cytosol)
   Genes: WP_000098896.1 or A1S7_RS12775

7. hydroxycinnamoyl-CoA:anthocyanidin 3,5-diglucoside 5-O-glucoside-6-O-hydroxycinnamoyltransferase
   Caffeoyl-CoA + Pelargonidin 3,5-di-beta-D-glucoside <-> CoA + H+ + Pelargonidin 3-glucoside 5-caffeoylglucoside  (cytosol)
   Genes: A1S7_RS01675

8. hydroxycinnamoyl-CoA:anthocyanidin 3,5-diglucoside 5-O-glucoside-6-O-hydroxycinnamoyltransferase
   Caffeoyl-CoA + Delphinidin 3,5-diglucoside <-> CoA + Delphinidin 3-glucoside 5-caffoyl-glucoside + H+  (cytosol)
   Genes: A1S7_RS01675

9. hydroxycinnamoyl-CoA:anthocyanidin 3,5-diglucoside 5-O-glucoside-6-O-hydroxycinnamoyltransferase
   4-coumaroyl-CoA(4-) + Pelargonidin 3,5-di-beta-D-glucoside <-> Pelargonidin 3-O-beta-D-glucoside 5-O-(6-coumaroyl-beta-D-glucoside) + CoA  (cytosol)
   Genes: A1S7_RS01675

10. hydroxycinnamoyl-CoA:anthocyanidin 3,5-diglucoside 5-O-glucoside-6-O-hydroxycinnamoyltransferase
   4-coumaroyl-CoA(4-) + Delphinidin 3,5-diglucoside <-> Delphinidin 3-O-beta-D-glucoside 5-O-(6-coumaroyl-beta-D-glucoside) + CoA  (cytosol)
   Genes: A1S7_RS01675

11. hydroxycinnamoyl-CoA:anthocyanidin 3,5-diglucoside 5-O-glucoside-6-O-hydroxycinnamoyltransferase
   Caffeoyl-CoA + Cyanin <-> Cyanidin 3-glucoside 5-caffeoylglucoside + CoA + H+  (cytosol)
   Genes: A1S7_RS01675

12. hydroxycinnamoyl-CoA:anthocyanidin 3,5-diglucoside 5-O-glucoside-6-O-hydroxycinnamoyltransferase
   4-coumaroyl-CoA(4-) + Cyanin <-> Cyanidin 3-O-beta-D-glucoside 5-O-(6-coumaroyl-beta-D-glucoside) + CoA  (cytosol)
   Genes: A1S7_RS01675

13. Kievitone-hydrate hydro-lyase
   Kievitone hydrate <-> H2O + Kievitone  (cytosol)
   Genes: A1S7_RS14050

14. 4-Methylumbelliferyl-acetate acylhydrolase
   4-Methylumbelliferyl acetate + H2O <-> Acetate + H+ + Hymecromone  (cytosol)
   Genes: A1S7_RS18870 or WP_000801794.1

15. Malonyl-CoA:anthranilate N-malonyltransferase
   anthranilate + Malonyl-CoA <-> CoA + N-Malonylanthranilate  (cytosol)
   Genes: WP_001186656.1 or A1S7_RS20335

16. (R)-mandelate:NAD+ 2-oxidoreductase
   NAD+ + (R)-Mandelate <-> Benzoylformate + H+ + NADH  (cytosol)
   Genes: WP_000799949.1 or WP_001289165.1 or A1S7_RS03190

17. quercetin:oxygen 2,3-oxidoreductase (decyclizing)
   O2 + Quercetin <-> 2-Protocatechoylphloroglucinolcarboxylate + carbon monoxide  (cytosol)
   Genes: WP_000639815.1

18. (R)-(+)-Citronellal:NAD+ Oxidoreductase
   H2O + NAD+ + (R)-(+)-Citronellal <-> Citronellate + 2 H+ + NADH  (cytosol)
   Genes: WP_001289165.1 or WP_000799949.1 or A1S7_RS03190

19. (S)-(-)-Citronellal:NAD+ Oxidoreductase
   H2O + NAD+ + (S)-3,7-Dimethyloct-6-enal <-> Citronellate + 2 H+ + NADH  (cytosol)
   Genes: A1S7_RS03190 or WP_001289165.1 or WP_000799949.1

20. thiomorpholine-3-carboxylate:NADP+ 5,6-oxidoreductase
   NADP+ + Thiomorpholine 3-carboxylate <-> 3,4-Dehydrothiomorpholine-3-carboxylate + H+ + NADPH  (cytosol)
   Genes: WP_001028098.1 or WP_001179444.1 or A1S7_RS16245

21. thiomorpholine-3-carboxylate:NAD+ 5,6-oxidoreductase
   NAD+ + Thiomorpholine 3-carboxylate <-> 3,4-Dehydrothiomorpholine-3-carboxylate + H+ + NADH  (cytosol)
   Genes: WP_001179444.1 or A1S7_RS16245 or WP_001028098.1

22. violaxanthin-neoxanthin isomerase (epoxide-opening)
   Violaxanthin <-> Neoxanthin  (cytosol)
   Genes: A1S7_RS17625 or A1S7_RS21240

23. violaxanthin-neoxanthin isomerase (epoxide-opening)
   9-cis-Neoxanthin <-> 9-cis-Violaxanthin  (cytosol)
   Genes: A1S7_RS21240 or A1S7_RS17625

Genes: A1S7_RS06455, WP_000816232.1, A1S7_RS09215, A1S7_RS01675, A1S7_RS14050, A1S7_RS18870, WP_000801794.1, WP_001186656.1, A1S7_RS20335, WP_000805472.1, A1S7_RS20505, WP_000799949.1, WP_001289165.1, A1S7_RS03190, WP_000639815.1, WP_000098896.1, A1S7_RS12775, WP_001028098.1, WP_001179444.1, A1S7_RS16245, A1S7_RS17625, A1S7_RS21240

Subsystem: Flavonoid, isoflavonoid, and polyphenol metabolism